KBase model GCF_001578185.1: Pyrimidine metabolism
Organism: Peribacillus simplex
62 reactions and 45 genes.
The model file names no subsystems; reactions are grouped by the subsystem or pathway that their identifiers have in BiGG, VMH, KEGG or MetaCyc, so a group may be only a fragment of its pathway.

- ATP + CMP + H+ <-> ADP + CDP in the cytosol. ATP:CMP phosphotransferase (EC 2.7.4.14, 2.7.4.25), encoded by UP17_RS15520. KEGG R00512.
- CDP + trdrd -> H2O + dCDP + trdox in the cytosol. 2'-Deoxycytidine diphosphate:oxidized-thioredoxin 2'-oxidoreductase (EC 1.17.4.1), encoded by UP17_RS05045 or UP17_RS05050. KEGG R02024.
- ATP + dCDP <-> ADP + dCTP in the cytosol. ATP:dCDP phosphotransferase (EC 2.7.4.6), encoded by UP17_RS15410. KEGG R02326.
- dCTP + Cytidine <-> CMP + H+ + dCDP in the cytosol. dCTP:cytidine 5'-phosphotransferase (EC 2.7.1.48), encoded by UP17_RS16975. KEGG R02371.
- ATP + H+ + dCMP <-> ADP + dCDP in the cytosol. ATP:dCMP phosphotransferase (EC 2.7.4.14, 2.7.4.25), encoded by UP17_RS15520. KEGG R01665.
- Uridine + dCTP <-> H+ + UMP + dCDP in the cytosol. dCTP:uridine 5'-phosphotransferase (EC 2.7.1.48), encoded by UP17_RS16975. KEGG R02327.
- dATP + Uridine <-> H+ + UMP + dADP in the cytosol. dATP:uridine 5'-phosphotransferase (EC 2.7.1.48), encoded by UP17_RS16975. KEGG R01549.
- Uridine + TTP <-> H+ + UMP + dTDP in the cytosol. dTTP:uridine 5'-phosphotransferase (EC 2.7.1.48), encoded by UP17_RS16975. KEGG R02097.
- H2O + UMP -> Phosphate + Uridine in the cytosol. Uridine 5'-monophosphate phosphohydrolase (EC 3.1.3.5), encoded by UP17_RS21455 and UP17_RS03210. KEGG R00963.
- UTP + Uridine <-> UDP + H+ + UMP in the cytosol. UTP:uridine 5'-phosphotransferase (EC 2.7.1.48), encoded by UP17_RS16975. KEGG R00967.
- dGTP + Uridine <-> H+ + UMP + dGDP in the cytosol. dGTP:uridine 5'-phosphotransferase (EC 2.7.1.48), encoded by UP17_RS16975. KEGG R01880.
- GTP + Uridine <-> GDP + H+ + UMP in the cytosol. GTP:uridine 5'-phosphotransferase (EC 2.7.1.48), encoded by UP17_RS16975. KEGG R00968.
- ATP + Uridine <-> ADP + H+ + UMP in the cytosol. ATP:uridine 5'-phosphotransferase (EC 2.7.1.48), encoded by UP17_RS16975. KEGG R00964.
- Uridine + dUTP <-> H+ + UMP + dUDP in the cytosol. dUTP:uridine 5'-phosphotransferase (EC 2.7.1.48), encoded by UP17_RS16975. KEGG R02332.
- ITP + Uridine <-> H+ + IDP + UMP in the cytosol. ITP:uridine 5'-phosphotransferase (EC 2.7.1.48), encoded by UP17_RS16975. KEGG R00970.
- ITP + Cytidine <-> CMP + H+ + IDP in the cytosol. ITP:cytidine 5'-phosphotransferase (EC 2.7.1.48), encoded by UP17_RS15520. KEGG R00962.
- dUTP + Cytidine <-> CMP + H+ + dUDP in the cytosol. dUTP:cytidine 5'-phosphotransferase (EC 2.7.1.48), encoded by UP17_RS16975. KEGG R02372.
- ATP + dUDP <-> ADP + dUTP in the cytosol. ATP:dUDP phosphotransferase (EC 2.7.4.6), encoded by UP17_RS15410. KEGG R02331.
- dGTP + Cytidine <-> CMP + H+ + dGDP in the cytosol. dGTP:cytidine 5'-phosphotransferase (EC 2.7.1.48), encoded by UP17_RS16975. KEGG R02091.
- Phosphate + Uridine <-> Uracil + Ribose 1-phosphate in the cytosol. Uridine:phosphate alpha-D-ribosyltransferase (EC 2.4.2.2, 2.4.2.3), encoded by UP17_RS15775. KEGG R01876.
- Uracil + ribose-5-phosphate -> H2O + Pseudouridine 5'-phosphate in the cytosol. uracil hydro-lyase (adding D-ribose 5-phosphate;pseudouridine-5'-phosphate-forming) (EC 3.2.-.-, 4.2.1.70), encoded by (UP17_RS06180 and UP17_RS00840 and UP17_RS07990) or (UP17_RS15655 and UP17_RS04645 and UP17_RS07395 and UP17_RS18775). KEGG R01055.
- Uracil + PRPP -> PPi + H+ + UMP in the cytosol. UMP:diphosphate phospho-alpha-D-ribosyltransferase (EC 2.4.2.9), encoded by UP17_RS24210 and UP17_RS07400. KEGG R00966.
- NADP + Hydrouracil <-> NADPH + H+ + Uracil in the cytosol. 5,6-Dihydrouracil:NADP+ oxidoreductase (EC 1.3.1.2), encoded by UP17_RS01070. KEGG R00978.
- Phosphate + Deoxyuridine <-> Uracil + deoxyribose-1-phosphate in the cytosol. deoxyuridine:orthophosphate 2-deoxy-D-ribosyltransferase (EC 2.4.2.1, 2.4.2.23, 2.4.2.3), encoded by (UP17_RS14205 and UP17_RS22100 and UP17_RS15780) or UP17_RS15775. KEGG R02484.
- Phosphate + Cytidine <-> Cytosine + Ribose 1-phosphate in the cytosol. Cytidine:orthophosphate alpha-D-ribosyltransferase (EC 2.4.2.2), encoded by UP17_RS15775. KEGG R02296.
- H2O + H+ + Cytosine -> NH3 + Uracil in the cytosol. Cytosine aminohydrolase (EC 3.5.4.1), encoded by UP17_RS20610 and UP17_RS20615 and UP17_RS20605. KEGG R00974.
- H2O + H+ + Cytidine <-> NH3 + Uridine in the cytosol. Cytidine aminohydrolase (EC 3.5.4.5), encoded by UP17_RS16690. KEGG R01878.
- TTP + Cytidine <-> CMP + H+ + dTDP in the cytosol. dTTP:cytidine 5'-phosphotransferase (EC 2.7.1.48), encoded by UP17_RS16975. KEGG R02096.
- ATP + dTDP <-> ADP + TTP in the cytosol. ATP:dTDP phosphotransferase (EC 2.7.4.6), encoded by UP17_RS15410. KEGG R02093.
- ATP + H+ + dTMP <-> ADP + dTDP in the cytosol. ATP:dTMP phosphotransferase (EC 2.7.4.12, 2.7.4.13, 2.7.4.9), encoded by UP17_RS00175. KEGG R02094.
- dATP + Cytidine <-> CMP + H+ + dADP in the cytosol. dATP:cytidine 5'-phosphotransferase (EC 2.7.1.48), encoded by UP17_RS16975. KEGG R01548.
- NADPH + H+ + trdox <-> NADP + trdrd in the cytosol. NADPH:oxidized-thioredoxin oxidoreductase (EC 1.6.4.5, 1.8.1.9), encoded by UP17_RS13525 and UP17_RS15550 and UP17_RS23545 and UP17_RS22995. KEGG R02016.
- UDP + trdrd -> H2O + dUDP + trdox in the cytosol. 2'-Deoxyuridine 5'-diphosphate:oxidized-thioredoxin 2'-oxidoreductase (EC 1.17.4.1), encoded by UP17_RS05045 or UP17_RS05050. KEGG R02018.
- ATP + CDP <-> ADP + CTP in the cytosol. ATP:CDP phosphotransferase (EC 2.7.4.6), encoded by UP17_RS15410. KEGG R00570.
- ATP + NH3 + UTP <-> ADP + Phosphate + CTP + 2 H+ in the cytosol. UTP:ammonia ligase(ADP-forming) (EC 6.3.4.2), encoded by UP17_RS24315. KEGG R00571.
- H2O + dCMP -> Phosphate + Deoxycytidine in the cytosol. 2'-Deoxycytidine 5'-monophosphate phosphohydrolase (EC 3.1.3.-, 3.1.3.5), encoded by UP17_RS21455 and UP17_RS03210. KEGG R01664.
- H2O + H+ + Deoxycytidine -> NH3 + Deoxyuridine in the cytosol. Deoxycytidine aminohydrolase (EC 3.5.4.14, 3.5.4.5), encoded by UP17_RS16690. KEGG R02485.
- ATP + Deoxyuridine <-> ADP + H+ + dUMP in the cytosol. ATP:deoxyuridine 5'-phosphotransferase (EC 2.7.1.21), encoded by UP17_RS24270. KEGG R02099.
- H2O + dUMP -> Phosphate + Deoxyuridine in the cytosol. 2'-Deoxyuridine 5'-monophosphate phosphohydrolase (EC 3.1.3.5), encoded by UP17_RS21455 and UP17_RS03210. KEGG R02102.
- 5-10-Methylenetetrahydrofolate + dUMP -> dTMP + Dihydrofolate in the cytosol. 5,10-Methylenetetrahydrofolate:dUMP C-methyltransferase (EC 2.1.1.45), encoded by UP17_RS14385. KEGG R02101.
- H2O + dTMP -> Phosphate + Thymidine in the cytosol. Thymidylate 5'-phosphohydrolase (EC 3.1.3.35, 3.1.3.5), encoded by UP17_RS21455 and UP17_RS03210. KEGG R01569.
- ATP + Thymidine <-> ADP + H+ + dTMP in the cytosol. ATP:thymidine 5'-phosphotransferase (EC 2.7.1.21), encoded by UP17_RS24270. KEGG R01567.
- H2O + H+ + dCMP -> NH3 + dUMP in the cytosol. dCMP aminohydrolase (EC 3.5.4.12), encoded by UP17_RS16835. KEGG R01663.
- PRPP + Orotate -> PPi + H+ + Orotidylic acid in the cytosol. Orotidine-5'-phosphate:diphosphate phospho-alpha-D-ribosyl-transferase (EC 2.4.2.10), encoded by UP17_RS07445. KEGG R01870.
- H+ + Orotidylic acid -> CO2 + UMP in the cytosol. orotidine-5'-phosphate carboxy-lyase (UMP-forming) (EC 4.1.1.23), encoded by UP17_RS07440. KEGG R00965.
- H2O + S-Dihydroorotate <-> H+ + N-Carbamoyl-L-aspartate in the cytosol. (S)-Dihydroorotate amidohydrolase (EC 3.5.2.3), encoded by UP17_RS07415. KEGG R01993.
- H2O + 2',3'-Cyclic CMP -> H+ + 3'-CMP in the cytosol. 2',3'-Cyclic CMP 3'-nucleotidohydrolase (EC 3.1.4.16), encoded by UP17_RS22690. KEGG R03929.
- H2O + CMP -> Phosphate + Cytidine in the cytosol. Cytidine-5'-monophosphate phosphohydrolase (EC 3.1.3.5, 3.1.3.91), encoded by UP17_RS21455 and UP17_RS03210. KEGG R00511.
- GTP + Cytidine <-> GDP + CMP + H+ in the cytosol. GTP:cytidine 5'-phosphotransferase (EC 2.7.1.-, 2.7.1.48), encoded by UP17_RS16975. KEGG R00517.
- ATP + Cytidine <-> ADP + CMP + H+ in the cytosol. ATP:cytidine 5'-phosphotransferase (EC 2.7.1.-, 2.7.1.213, 2.7.1.48), encoded by UP17_RS16975. KEGG R00513.
- UTP + Cytidine <-> UDP + CMP + H+ in the cytosol. UTP:cytidine 5'-phosphotransferase (EC 2.7.1.48), encoded by UP17_RS16975. KEGG R00516.
- H2O + 2',3'-Cyclic UMP -> H+ + 3'-UMP in the cytosol. 2',3'-Cyclic UMP 3'-nucleotidohydrolase (EC 3.1.4.16), encoded by UP17_RS22690. KEGG R03538.
- H2O + H+ + 5-Methylcytosine -> NH3 + Thymine in the cytosol. 5-Methylcytosine aminohydrolase (EC 3.5.4.1), encoded by UP17_RS20610 and UP17_RS20615 and UP17_RS20605. KEGG R01411.
- NADP + Dihydrothymine <-> NADPH + H+ + Thymine in the cytosol. 5,6-Dihydrothymine:NADP+ oxidoreductase (EC 1.3.1.2), encoded by UP17_RS01070. KEGG R01415.
- H2O + 2 ATP + L-Glutamine + H2CO3 -> 2 ADP + Phosphate + L-Glutamate + 2 H+ + Carbamoylphosphate in the cytosol. hydrogen-carbonate:L-glutamine amido-ligase (ADP-forming, carbamate-phosphorylating) (EC 6.3.5.5), encoded by UP17_RS07420 and UP17_RS07425 and UP17_RS05870 and UP17_RS05875. KEGG R00575.
- L-Aspartate + Carbamoylphosphate -> Phosphate + H+ + N-Carbamoyl-L-aspartate in the cytosol. Carbamoyl-phosphate:L-aspartate carbamoyltransferase (EC 2.1.3.2), encoded by UP17_RS07410. KEGG R01397.
- H2O + Hydrouracil -> H+ + 3-Ureidopropanoate in the cytosol. 5,6-Dihydrouracil amidohydrolase (EC 3.5.2.2), encoded by UP17_RS01075. KEGG R02269.
- H2O + 2 H+ + 3-Ureidopropanoate -> CO2 + NH3 + beta-Alanine in the cytosol. N-Carbamoyl-beta-alanine amidohydrolase (EC 3.5.1.6), encoded by UP17_RS11690. KEGG R00905.
- H2O + Dihydrothymine -> H+ + 3-Ureidoisobutyrate in the cytosol. 5,6-Dihydrothymine amidohydrolase (EC 3.5.2.2), encoded by UP17_RS01075. KEGG R03055.
- H2O + 2 H+ + 3-Ureidoisobutyrate -> CO2 + NH3 + 3-Aminoisobutanoate in the cytosol. 3-Ureidoisobutyrate amidohydrolase (EC 3.5.1.6), encoded by UP17_RS11690. KEGG R04666.
- ATP + UDP <-> ADP + UTP in the cytosol. ATP:UDP phosphotransferase (EC 2.7.4.6), encoded by UP17_RS15410. KEGG R00156.
- H2O + ATP + L-Glutamine + UTP -> ADP + Phosphate + L-Glutamate + CTP + 2 H+ in the cytosol. UTP:L-glutamine amido-ligase (ADP-forming) (EC 6.3.4.2), encoded by UP17_RS24315. KEGG R00573.